One subsystem of AGORA2 Enterococcus faecium HF50106, a genome-scale metabolic model of Enterococcus faecium HF50106, version 2.01: 4 reactions and 2 genes.

- glycochenodeoxycholate + H2O -> chenodeoxycholate + Glycine + H+ in the extracellular space. Glycochenodeoxycholate hydrolysis by bile salt hydrolase (EC 3.5.1.24), encoded by 1157482.3.1146.peg or 1157482.3.2107.peg.
- glycocholate + H2O -> Cholate + Glycine + H+ in the extracellular space. Glycocholate hydrolysis by bile salt hydrolase (EC 3.5.1.24), encoded by 1157482.3.1146.peg or 1157482.3.2107.peg.
- H2O + taurochenodeoxycholate -> chenodeoxycholate + H+ + Taurine in the extracellular space. Taurochenodeoxycholate hydrolysis by bile salt hydrolase (EC 3.5.1.24, EC 3.5.1.74), encoded by 1157482.3.1146.peg or 1157482.3.2107.peg.
- H2O + taurocholate -> Cholate + H+ + Taurine in the extracellular space. Taurocholate hydrolysis by bile salt hydrolase (EC 3.5.1.24), encoded by 1157482.3.1146.peg or 1157482.3.2107.peg.

Subsystem: Bile acid metabolism